tRNA charging in Diaphorobacter nitroreducens
Subsystem of Diaphorobacter-nitroreducens (paromita98/RECONSTRUCTION-OF-GENOME-SCALE-METABOLIC-MODEL), a genome-scale metabolic model of Diaphorobacter nitroreducens. It holds 20 reactions and 20 genes.

reaction | equation | compartment | EC | gene rule | PMID
rxn06280_c0: L-Tyrosine:tRNA(Tyr) ligase (AMP-forming) | ATP + L-Tyrosine + tRNA(Tyr) <=> PPi + H+ + AMP + L-Tyrosyl-tRNA(Tyr) | cytosol | 6.1.1.1 | NZ_CP016278_1_2600615_2599458 | -
rxn06300_c0: L-Alanine:tRNA(Ala) ligase (AMP-forming) | ATP + L-Alanine + tRNA(Ala) <=> PPi + H+ + AMP + L-Alanyl-tRNA | cytosol | 6.1.1.7 | NZ_CP016278_1_1146000_1143379 | -
rxn06432_c0: L-Arginine:tRNA(Arg) ligase (AMP-forming) | ATP + L-Arginine + tRNA(Arg) <=> PPi + H+ + AMP + L-Arginyl-tRNA | cytosol | 6.1.1.19 | NZ_CP016278_1_2901836_2900136 | -
rxn06434_c0: L-Asparagine:tRNA(Asn) ligase (AMP-forming) | ATP + L-Asparagine + tRNA(Asn) <=> PPi + H+ + AMP + Asn-tRNA(Asn) | cytosol | 6.1.1.22 | - | -
rxn06435_c0: L-Cysteine:tRNA(Cys) ligase (AMP-forming) | ATP + L-Cysteine + tRNA(Cys) <=> PPi + H+ + AMP + L-Cysteinyl-tRNA(Cys) | cytosol | 6.1.1.16 | NZ_CP016278_1_597569_598933 | -
rxn06437_c0: L-Glutamine:tRNA(Gln) ligase (AMP-forming) | ATP + L-Glutamine + tRNA(Gln) <=> PPi + H+ + AMP + Gln-tRNA(Gln) | cytosol | 6.1.1.18 | NZ_CP016278_1_585433_583622 | -
rxn06438_c0: Glycine:tRNA(Gly) ligase (AMP-forming) | ATP + Glycine + tRNA(Gly) => PPi + H+ + AMP + Glycyl-tRNA(Gly) | cytosol | 6.1.1.14 | NZ_CP016278_1_2681102_2678943 and NZ_CP016278_1_2682086_2681142 | -
rxn06439_c0: L-Histidine:tRNA(His) ligase (AMP-forming) | ATP + L-Histidine + tRNA(His) <=> PPi + H+ + AMP + L-Histidyl-tRNA(His) | cytosol | 6.1.1.21 | NZ_CP016278_1_2044160_2042874 | -
rxn06440_c0: L-Isoleucine:tRNA(Ile) ligase (AMP-forming) | ATP + L-Isoleucine + tRNA(Ile) => PPi + H+ + AMP + L-Isoleucyl-tRNA(Ile) | cytosol | 6.1.1.5 | NZ_CP016278_1_14648_11835 or NZ_CP016278_1_397338_394477 | -
rxn06441_c0: L-Leucine:tRNA(Leu) ligase (AMP-forming) | ATP + L-Leucine + tRNA(Leu) <=> PPi + H+ + AMP + L-Leucyl-tRNA | cytosol | 6.1.1.4 | NZ_CP016278_1_3538154_3540883 | -
rxn06443_c0: L-Methionine:tRNAMet ligase (AMP-forming) | ATP + L-Methionine + tRNA(Met) <=> PPi + H+ + AMP + L-Methionyl-tRNA | cytosol | 6.1.1.10 | NZ_CP016278_1_3996724_3994661 | -
rxn06444_c0: L-Phenylalanine:tRNA(Ala) ligase (AMP-forming) | ATP + L-Phenylalanine + tRNA(Phe) <=> PPi + H+ + AMP + L-Phenylalanyl-tRNA(Phe) | cytosol | 6.1.1.20 | NZ_CP016278_1_1490749_1488308 and NZ_CP016278_1_1491923_1490874 | -
rxn06445_c0: L-Proline:tRNA(Pro) ligase (AMP-forming) | ATP + L-Proline + tRNA(Pro) <=> PPi + 2 H+ + AMP + L-Prolyl-tRNA(Pro) | cytosol | 6.1.1.15 | NZ_CP016278_1_2369935_2368208 | -
rxn06446_c0: L-Serine:tRNA(Ser) ligase (AMP-forming) | ATP + L-Serine + tRNA(Ser) <=> PPi + 2 H+ + AMP + L-Seryl-tRNA(Ser) | cytosol | 6.1.1.11 | NZ_CP016278_1_4034713_4036038 | -
rxn06447_c0: L-Threonine:tRNA(Thr) ligase (AMP-forming) | ATP + L-Threonine + tRNA(Thr) <=> PPi + 2 H+ + AMP + L-Threonyl-tRNA(Thr) | cytosol | 6.1.1.3 | NZ_CP016278_1_1495385_1493472 | -
rxn06448_c0: L-Tryptophan -tRNA(Trp) ligase (AMP-forming) | ATP + L-Tryptophan + tRNA(Trp) => PPi + H+ + AMP + L-Tryptophanyl-tRNA(Trp) | cytosol | 6.1.1.2 | - | -
rxn06449_c0: L-Valine:tRNAVal ligase (AMP-forming) | ATP + L-Valine + tRNA(Val) <=> PPi + H+ + AMP + L-Valyl-tRNA(Val) | cytosol | 6.1.1.9 | NZ_CP016278_1_397338_394477 | -
rxn06936_c0: L-Aspartate:tRNA(Asp) ligase (AMP-forming) | ATP + L-Aspartate + tRNA(Asp) <=> PPi + H+ + AMP + L-Aspartyl-tRNA(Asp) | cytosol | 6.1.1.23 | NZ_CP016278_1_2337726_2335933 | -
rxn06937_c0: L-Glutamate:tRNA(Glu) ligase (AMP-forming) | ATP + L-Glutamate + tRNA-Glu => PPi + H+ + AMP + L-Glutamyl-tRNA-Glu | cytosol | 6.1.1.17 | NZ_CP016278_1_563049_564440 | -
rxn08857_c0: Lysyl-tRNA synthetase | ATP + L-Lysine + tRNA(Lys) <=> PPi + H+ + AMP + L-Lysine-tRNA (Lys) | cytosol | 6.1.1.6 | NZ_CP016278_1_168305_166770 | -